One subsystem of AGORA2 Yersinia enterocolitica subsp palearctica YE 150, a genome-scale metabolic model of Yersinia enterocolitica subsp palearctica YE 150, version 2.01: 20 reactions and 19 genes.

1. S-Adenosyl-L-methionine:zymosterol C-methyltransferase
   S-Adenosyl-L-methionine + zymosterol <-> S-Adenosyl-L-homocysteine + Fecosterol + H+  (cytosol)
   Genes: WP_005165383.1 or YE150_RS01370

2. S-Adenosyl-L-methionine: Cycloartenol Methyltransferase
   S-Adenosyl-L-methionine + Cycloartenol <-> 24-Methylenecycloartanol + S-Adenosyl-L-homocysteine + H+  (cytosol)
   Genes: WP_005165383.1 or YE150_RS01370

3. S-Adenosyl-L-methionine:cytochrome-c-L-lysine N6-methyltransferase
   Protein N6,N6-dimethyl-L-lysine + S-Adenosyl-L-methionine <-> Protein N6,N6,N6-trimethyl-L-lysine + S-Adenosyl-L-homocysteine  (cytosol)
   Genes: YE150_RS18845

4. S-Adenosyl-L-methionine:calmodulin-L-lysine N6-methyltransferase
   S-Adenosyl-L-methionine + Calmodulin L-lysine <-> S-Adenosyl-L-homocysteine + Calmodulin N6-methyl-L-lysine + H+  (cytosol)
   Genes: YE150_RS18845

5. S-adenosyl-L-methionine:16-methoxy-2,3-dihydro-3-hydroxytabersonine N-methyltransferase
   16-Methoxy-2,3-dihydro-3-hydroxytabersonine + S-Adenosyl-L-methionine <-> S-Adenosyl-L-homocysteine + Deacetoxyvindoline + H+  (cytosol)
   Genes: WP_005156776.1 or YE150_RS01885

6. S-Adenosyl-L-methionine:5,7,4-trihydroxyflavone 4-O-methyltransferase
   S-Adenosyl-L-methionine + Apigenin <-> Acacetin + S-Adenosyl-L-homocysteine + H+  (cytosol)
   Genes: WP_013649850.1 or YE150_RS16295

7. hydroxycinnamoyl-CoA:anthocyanidin 3,5-diglucoside 5-O-glucoside-6-O-hydroxycinnamoyltransferase
   Caffeoyl-CoA + Pelargonidin 3,5-di-beta-D-glucoside <-> CoA + H+ + Pelargonidin 3-glucoside 5-caffeoylglucoside  (cytosol)
   Genes: YE150_RS06525

8. hydroxycinnamoyl-CoA:anthocyanidin 3,5-diglucoside 5-O-glucoside-6-O-hydroxycinnamoyltransferase
   Caffeoyl-CoA + Delphinidin 3,5-diglucoside <-> CoA + Delphinidin 3-glucoside 5-caffoyl-glucoside + H+  (cytosol)
   Genes: YE150_RS06525

9. hydroxycinnamoyl-CoA:anthocyanidin 3,5-diglucoside 5-O-glucoside-6-O-hydroxycinnamoyltransferase
   4-coumaroyl-CoA(4-) + Pelargonidin 3,5-di-beta-D-glucoside <-> Pelargonidin 3-O-beta-D-glucoside 5-O-(6-coumaroyl-beta-D-glucoside) + CoA  (cytosol)
   Genes: YE150_RS06525

10. hydroxycinnamoyl-CoA:anthocyanidin 3,5-diglucoside 5-O-glucoside-6-O-hydroxycinnamoyltransferase
   4-coumaroyl-CoA(4-) + Delphinidin 3,5-diglucoside <-> Delphinidin 3-O-beta-D-glucoside 5-O-(6-coumaroyl-beta-D-glucoside) + CoA  (cytosol)
   Genes: YE150_RS06525

11. hydroxycinnamoyl-CoA:anthocyanidin 3,5-diglucoside 5-O-glucoside-6-O-hydroxycinnamoyltransferase
   Caffeoyl-CoA + Cyanin <-> Cyanidin 3-glucoside 5-caffeoylglucoside + CoA + H+  (cytosol)
   Genes: YE150_RS06525

12. hydroxycinnamoyl-CoA:anthocyanidin 3,5-diglucoside 5-O-glucoside-6-O-hydroxycinnamoyltransferase
   4-coumaroyl-CoA(4-) + Cyanin <-> Cyanidin 3-O-beta-D-glucoside 5-O-(6-coumaroyl-beta-D-glucoside) + CoA  (cytosol)
   Genes: YE150_RS06525

13. Malonyl-CoA:anthranilate N-malonyltransferase
   anthranilate + Malonyl-CoA <-> CoA + N-Malonylanthranilate  (cytosol)
   Genes: WP_004391708.1 or YE150_RS01205

14. (R)-mandelate:NAD+ 2-oxidoreductase
   NAD+ + (R)-Mandelate <-> Benzoylformate + H+ + NADH  (cytosol)
   Genes: WP_005158505.1 or YE150_RS05605 or WP_005178403.1

15. quercetin:oxygen 2,3-oxidoreductase (decyclizing)
   O2 + Quercetin <-> 2-Protocatechoylphloroglucinolcarboxylate + carbon monoxide  (cytosol)
   Genes: WP_005162923.1 or WP_005157444.1

16. (R)-(+)-Citronellal:NAD+ Oxidoreductase
   H2O + NAD+ + (R)-(+)-Citronellal <-> Citronellate + 2 H+ + NADH  (cytosol)
   Genes: YE150_RS05605 or WP_005158505.1 or WP_005178403.1

17. (S)-(-)-Citronellal:NAD+ Oxidoreductase
   H2O + NAD+ + (S)-3,7-Dimethyloct-6-enal <-> Citronellate + 2 H+ + NADH  (cytosol)
   Genes: WP_005178403.1 or WP_005158505.1 or YE150_RS05605

18. UDPglucose:trans-cinnamate beta-D-glucosyltransferase
   trans-Cinnamate + UDPglucose <-> trans-Cinnamoyl beta-D-glucoside + UDP  (cytosol)
   Genes: WP_005162567.1

19. violaxanthin-neoxanthin isomerase (epoxide-opening)
   Violaxanthin <-> Neoxanthin  (cytosol)
   Genes: WP_005159032.1 or YE150_RS11800 or YE150_RS02475

20. violaxanthin-neoxanthin isomerase (epoxide-opening)
   9-cis-Neoxanthin <-> 9-cis-Violaxanthin  (cytosol)
   Genes: YE150_RS02475 or YE150_RS11800 or WP_005159032.1

Subsystem: Flavonoid, isoflavonoid, and polyphenol metabolism